modelKMX_PHO (edkerk/pcSecYeastSpecies): Exchange and demand reactions (part 7 of 7)
Organism: an organism or community that the file does not name
10906 reactions.

Boundary reactions, cytoplasm, closed by default: KLMA 10006 misfolding; KLMA 10007 misfolding; KLMA 10012 misfolding; KLMA 10018 misfolding; KLMA 10035 misfolding; KLMA 10036 misfolding; KLMA 10051 misfolding; KLMA 10065 misfolding; KLMA 10079 misfolding; KLMA 10090 misfolding; KLMA 10097 misfolding; KLMA 10108 misfolding; KLMA 10124 misfolding; KLMA 10126 misfolding; KLMA 10137 misfolding; KLMA 10157 misfolding; KLMA 10176 misfolding; KLMA 10179 misfolding; KLMA 10180 misfolding; KLMA 10182 misfolding; KLMA 10186 misfolding; KLMA 10189 misfolding; KLMA 10192 misfolding; KLMA 10220 misfolding; KLMA 10243 misfolding; KLMA 10253 misfolding; KLMA 10294 misfolding; KLMA 10297 misfolding; KLMA 10305 misfolding; KLMA 10313 misfolding; KLMA 10316 misfolding; KLMA 10317 misfolding; KLMA 10331 misfolding; KLMA 10341 misfolding; KLMA 10389 misfolding; KLMA 10414 misfolding; KLMA 10419 misfolding; KLMA 10433 misfolding; KLMA 10434 misfolding; KLMA 10435 misfolding; KLMA 10436 misfolding; KLMA 10458 misfolding; KLMA 10462 misfolding; KLMA 10464 misfolding; KLMA 10468 misfolding; KLMA 10481 misfolding; KLMA 10483 misfolding; KLMA 10488 misfolding; KLMA 10505 misfolding; KLMA 10511 misfolding; KLMA 10513 misfolding; KLMA 10514 misfolding; KLMA 10524 misfolding; KLMA 10537 misfolding; KLMA 10540 misfolding; KLMA 10587 misfolding; KLMA 10592 misfolding; KLMA 10633 misfolding; KLMA 10663 misfolding; KLMA 10670 misfolding; KLMA 10673 misfolding; KLMA 10677 misfolding; KLMA 10682 misfolding; KLMA 10683 misfolding; KLMA 10705 misfolding; KLMA 10714 misfolding; KLMA 10731 misfolding; KLMA 10735 misfolding; KLMA 10742 misfolding; KLMA 10747 misfolding; KLMA 10752 misfolding; KLMA 10763 misfolding; KLMA 10771 misfolding; KLMA 10781 misfolding; KLMA 10783 misfolding; KLMA 10818 misfolding; KLMA 10819 misfolding; KLMA 10832 misfolding; KLMA 20023 misfolding; KLMA 20042 misfolding; KLMA 20046 misfolding; KLMA 20050 misfolding; KLMA 20074 misfolding; KLMA 20086 misfolding; KLMA 20098 misfolding; KLMA 20110 misfolding; KLMA 20153 misfolding; KLMA 20155 misfolding; KLMA 20165 misfolding; KLMA 20181 misfolding; KLMA 20220 misfolding; KLMA 20246 misfolding; KLMA 20256 misfolding; KLMA 20259 misfolding; KLMA 20276 misfolding; KLMA 20288 misfolding; KLMA 20290 misfolding; KLMA 20296 misfolding; KLMA 20304 misfolding; KLMA 20305 misfolding; KLMA 20331 misfolding; KLMA 20332 misfolding; KLMA 20333 misfolding; KLMA 20354 misfolding; KLMA 20370 misfolding; KLMA 20377 misfolding; KLMA 20407 misfolding; KLMA 20413 misfolding; KLMA 20414 misfolding; KLMA 20431 misfolding; KLMA 20447 misfolding; KLMA 20454 misfolding; KLMA 20459 misfolding; KLMA 20473 misfolding; KLMA 20483 misfolding; KLMA 20493 misfolding; KLMA 20552 misfolding; KLMA 20566 misfolding; KLMA 20597 misfolding; KLMA 20598 misfolding; KLMA 20604 misfolding; KLMA 20619 misfolding; KLMA 20629 misfolding; KLMA 20637 misfolding; KLMA 20643 misfolding; KLMA 20665 misfolding; KLMA 20672 misfolding; KLMA 20679 misfolding; KLMA 20734 misfolding; KLMA 20752 misfolding; KLMA 20753 misfolding; KLMA 20768 misfolding; KLMA 20781 misfolding; KLMA 20796 misfolding; KLMA 20827 misfolding; KLMA 20831 misfolding; KLMA 20832 misfolding; KLMA 20834 misfolding; KLMA 30009 misfolding; KLMA 30011 misfolding; KLMA 30016 misfolding; KLMA 30018 misfolding; KLMA 30024 misfolding; KLMA 30029 misfolding; KLMA 30042 misfolding; KLMA 30047 misfolding; KLMA 30070 misfolding; KLMA 30071 misfolding; KLMA 30075 misfolding; KLMA 30086 misfolding.
Boundary reactions, cytoplasm, closed by default: KLMA 30088 misfolding; KLMA 30099 misfolding; KLMA 30111 misfolding; KLMA 30136 misfolding; KLMA 30149 misfolding; KLMA 30154 misfolding; KLMA 30168 misfolding; KLMA 30199 misfolding; KLMA 30203 misfolding; KLMA 30211 misfolding; KLMA 30225 misfolding; KLMA 30227 misfolding; KLMA 30250 misfolding; KLMA 30254 misfolding; KLMA 30275 misfolding; KLMA 30282 misfolding; KLMA 30295 misfolding; KLMA 30314 misfolding; KLMA 30341 misfolding; KLMA 30365 misfolding; KLMA 30370 misfolding; KLMA 30398 misfolding; KLMA 30403 misfolding; KLMA 30405 misfolding; KLMA 30435 misfolding; KLMA 30449 misfolding; KLMA 30450 misfolding; KLMA 30477 misfolding; KLMA 30491 misfolding; KLMA 30504 misfolding; KLMA 30523 misfolding; KLMA 30526 misfolding; KLMA 30556 misfolding; KLMA 30557 misfolding; KLMA 30562 misfolding; KLMA 30577 misfolding; KLMA 30588 misfolding; KLMA 30602 misfolding; KLMA 30634 misfolding; KLMA 30641 misfolding; KLMA 30643 misfolding; KLMA 30650 misfolding; KLMA 30671 misfolding; KLMA 30687 misfolding; KLMA 30697 misfolding; KLMA 30705 misfolding; KLMA 30709 misfolding; KLMA 30719 misfolding; KLMA 30726 misfolding; KLMA 40007 misfolding; KLMA 40016 misfolding; KLMA 40018 misfolding; KLMA 40026 misfolding; KLMA 40044 misfolding; KLMA 40046 misfolding; KLMA 40053 misfolding; KLMA 40055 misfolding; KLMA 40081 misfolding; KLMA 40090 misfolding; KLMA 40102 misfolding; KLMA 40105 misfolding; KLMA 40107 misfolding; KLMA 40115 misfolding; KLMA 40122 misfolding; KLMA 40124 misfolding; KLMA 40125 misfolding; KLMA 40133 misfolding; KLMA 40148 misfolding; KLMA 40153 misfolding; KLMA 40161 misfolding; KLMA 40163 misfolding; KLMA 40191 misfolding; KLMA 40194 misfolding; KLMA 40198 misfolding; KLMA 40218 misfolding; KLMA 40220 misfolding; KLMA 40225 misfolding; KLMA 40231 misfolding; KLMA 40268 misfolding; KLMA 40290 misfolding; KLMA 40301 misfolding; KLMA 40310 misfolding; KLMA 40338 misfolding; KLMA 40342 misfolding; KLMA 40362 misfolding; KLMA 40365 misfolding; KLMA 40378 misfolding; KLMA 40388 misfolding; KLMA 40418 misfolding; KLMA 40426 misfolding; KLMA 40472 misfolding; KLMA 40487 misfolding; KLMA 40494 misfolding; KLMA 40502 misfolding; KLMA 40510 misfolding; KLMA 40512 misfolding; KLMA 40523 misfolding; KLMA 40524 misfolding; KLMA 40526 misfolding; KLMA 40552 misfolding; KLMA 40556 misfolding; KLMA 40571 misfolding; KLMA 40587 misfolding; KLMA 50016 misfolding; KLMA 50017 misfolding; KLMA 50019 misfolding; KLMA 50022 misfolding; KLMA 50024 misfolding; KLMA 50036 misfolding; KLMA 50038 misfolding; KLMA 50048 misfolding; KLMA 50067 misfolding; KLMA 50076 misfolding; KLMA 50082 misfolding; KLMA 50084 misfolding; KLMA 50113 misfolding; KLMA 50117 misfolding; KLMA 50129 misfolding; KLMA 50151 misfolding; KLMA 50154 misfolding; KLMA 50161 misfolding; KLMA 50178 misfolding; KLMA 50183 misfolding; KLMA 50193 misfolding; KLMA 50217 misfolding; KLMA 50226 misfolding; KLMA 50229 misfolding; KLMA 50241 misfolding; KLMA 50258 misfolding; KLMA 50269 misfolding; KLMA 50270 misfolding; KLMA 50283 misfolding; KLMA 50296 misfolding; KLMA 50304 misfolding; KLMA 50315 misfolding; KLMA 50317 misfolding; KLMA 50328 misfolding; KLMA 50345 misfolding; KLMA 50347 misfolding; KLMA 50349 misfolding; KLMA 50384 misfolding; KLMA 50389 misfolding; KLMA 50402 misfolding; KLMA 50419 misfolding; KLMA 50431 misfolding; KLMA 50452 misfolding; KLMA 50459 misfolding; KLMA 50467 misfolding; KLMA 50471 misfolding; KLMA 50477 misfolding.
Boundary reactions, cytoplasm, closed by default: KLMA 50488 misfolding; KLMA 50492 misfolding; KLMA 50503 misfolding; KLMA 50519 misfolding; KLMA 50533 misfolding; KLMA 50536 misfolding; KLMA 50565 misfolding; KLMA 50575 misfolding; KLMA 50592 misfolding; KLMA 50608 misfolding; KLMA 50610 misfolding; KLMA 50613 misfolding; KLMA 50619 misfolding; KLMA 50631 misfolding; KLMA 50635 misfolding; KLMA 50636 misfolding; KLMA 60006 misfolding; KLMA 60019 misfolding; KLMA 60024 misfolding; KLMA 60029 misfolding; KLMA 60032 misfolding; KLMA 60075 misfolding; KLMA 60078 misfolding; KLMA 60082 misfolding; KLMA 60087 misfolding; KLMA 60125 misfolding; KLMA 60130 misfolding; KLMA 60131 misfolding; KLMA 60162 misfolding; KLMA 60176 misfolding; KLMA 60206 misfolding; KLMA 60219 misfolding; KLMA 60222 misfolding; KLMA 60227 misfolding; KLMA 60260 misfolding; KLMA 60261 misfolding; KLMA 60279 misfolding; KLMA 60282 misfolding; KLMA 60286 misfolding; KLMA 60301 misfolding; KLMA 60317 misfolding; KLMA 60320 misfolding; KLMA 60378 misfolding; KLMA 60382 misfolding; KLMA 60383 misfolding; KLMA 60406 misfolding; KLMA 60412 misfolding; KLMA 60413 misfolding; KLMA 60415 misfolding; KLMA 60423 misfolding; KLMA 60425 misfolding; KLMA 60427 misfolding; KLMA 60434 misfolding; KLMA 60439 misfolding; KLMA 60442 misfolding; KLMA 60445 misfolding; KLMA 60451 misfolding; KLMA 60452 misfolding; KLMA 60461 misfolding; KLMA 60464 misfolding; KLMA 60469 misfolding; KLMA 60476 misfolding; KLMA 60481 misfolding; KLMA 60514 misfolding; KLMA 70014 misfolding; KLMA 70017 misfolding; KLMA 70034 misfolding; KLMA 70044 misfolding; KLMA 70082 misfolding; KLMA 70102 misfolding; KLMA 70123 misfolding; KLMA 70127 misfolding; KLMA 70159 misfolding; KLMA 70162 misfolding; KLMA 70170 misfolding; KLMA 70179 misfolding; KLMA 70183 misfolding; KLMA 70192 misfolding; KLMA 70193 misfolding; KLMA 70219 misfolding; KLMA 70249 misfolding; KLMA 70271 misfolding; KLMA 70278 misfolding; KLMA 70281 misfolding; KLMA 70312 misfolding; KLMA 70349 misfolding; KLMA 70370 misfolding; KLMA 70371 misfolding; KLMA 70385 misfolding; KLMA 70404 misfolding; KLMA 80017 misfolding; KLMA 80018 misfolding; KLMA 80026 misfolding; KLMA 80050 misfolding; KLMA 80051 misfolding; KLMA 80059 misfolding; KLMA 80061 misfolding; KLMA 80066 misfolding; KLMA 80099 misfolding; KLMA 80113 misfolding; KLMA 80142 misfolding; KLMA 80149 misfolding; KLMA 80153 misfolding; KLMA 80165 misfolding; KLMA 80178 misfolding; KLMA 80180 misfolding; KLMA 80200 misfolding; KLMA 80294 misfolding; KLMA 80299 misfolding; KLMA 80301 misfolding; KLMA 80302 misfolding; KLMA 80306 misfolding; KLMA 80312 misfolding; KLMA 80317 misfolding; KLMA 80318 misfolding; KLMA 80332 misfolding; KLMA 80334 misfolding; KLMA 80339 misfolding; KLMA 80344 misfolding; KLMA 80348 misfolding; KLMA 80361 misfolding; KLMA 80367 misfolding; KLMA 80369 misfolding; KLMA 80406 misfolding; KLMA 80412 misfolding; KLMA 10112 misfolding; KLMA 10400 misfolding; KLMA 10480 misfolding; KLMA 10585 misfolding; KLMA 10588 misfolding; KLMA 10729 misfolding; KLMA 10796 misfolding; KLMA 10812 misfolding; KLMA 20078 misfolding; KLMA 20081 misfolding; KLMA 20264 misfolding; KLMA 20391 misfolding; KLMA 20450 misfolding; KLMA 20498 misfolding; KLMA 20650 misfolding; KLMA 20651 misfolding; KLMA 20714 misfolding; KLMA 30033 misfolding; KLMA 30095 misfolding; KLMA 30117 misfolding; KLMA 30171 misfolding; KLMA 30180 misfolding; KLMA 30206 misfolding; KLMA 30210 misfolding; KLMA 30270 misfolding.
Boundary reactions, cytoplasm, closed by default: KLMA 30340 misfolding; KLMA 30428 misfolding; KLMA 30484 misfolding; KLMA 30519 misfolding; KLMA 30546 misfolding; KLMA 30694 misfolding; KLMA 40185 misfolding; KLMA 40330 misfolding; KLMA 40380 misfolding; KLMA 40545 misfolding; KLMA 40560 misfolding; KLMA 50133 misfolding; KLMA 50340 misfolding; KLMA 50374 misfolding; KLMA 50404 misfolding; KLMA 50557 misfolding; KLMA 50598 misfolding; KLMA 60239 misfolding; KLMA 60342 misfolding; KLMA 60344 misfolding; KLMA 60410 misfolding; KLMA 60484 misfolding; KLMA 60508 misfolding; KLMA 60523 misfolding; KLMA 70075 misfolding; KLMA 70137 misfolding; KLMA 70168 misfolding; KLMA 70400 misfolding; KLMA 80036 misfolding; KLMA 80155 misfolding; KLMA 80173 misfolding; KLMA 80181 misfolding; KLMA 10083 misfolding; KLMA 10199 misfolding; KLMA 10275 misfolding; KLMA 10286 misfolding; KLMA 10376 misfolding; KLMA 10503 misfolding; KLMA 10507 misfolding; KLMA 10526 misfolding; KLMA 10531 misfolding; KLMA 10631 misfolding; KLMA 10694 misfolding; KLMA 10700 misfolding; KLMA 10701 misfolding; KLMA 10702 misfolding; KLMA 10719 misfolding; KLMA 10769 misfolding; KLMA 10786 misfolding; KLMA 20031 misfolding; KLMA 20053 misfolding; KLMA 20054 misfolding; KLMA 20084 misfolding; KLMA 20091 misfolding; KLMA 20112 misfolding; KLMA 20268 misfolding; KLMA 20318 misfolding; KLMA 20339 misfolding; KLMA 20340 misfolding; KLMA 20355 misfolding; KLMA 20356 misfolding; KLMA 20403 misfolding; KLMA 20409 misfolding; KLMA 20442 misfolding; KLMA 20482 misfolding; KLMA 20492 misfolding; KLMA 20495 misfolding; KLMA 20525 misfolding; KLMA 20540 misfolding; KLMA 20558 misfolding; KLMA 20590 misfolding; KLMA 20656 misfolding; KLMA 20661 misfolding; KLMA 20742 misfolding; KLMA 20760 misfolding; KLMA 20762 misfolding; KLMA 20783 misfolding; KLMA 20810 misfolding; KLMA 30059 misfolding; KLMA 30060 misfolding; KLMA 30066 misfolding; KLMA 30115 misfolding; KLMA 30184 misfolding; KLMA 30219 misfolding; KLMA 30262 misfolding; KLMA 30264 misfolding; KLMA 30457 misfolding; KLMA 30466 misfolding; KLMA 30469 misfolding; KLMA 30478 misfolding; KLMA 30493 misfolding; KLMA 30594 misfolding; KLMA 30649 misfolding; KLMA 30664 misfolding; KLMA 30712 misfolding; KLMA 40039 misfolding; KLMA 40080 misfolding; KLMA 40094 misfolding; KLMA 40189 misfolding; KLMA 40274 misfolding; KLMA 40393 misfolding; KLMA 40405 misfolding; KLMA 40415 misfolding; KLMA 40432 misfolding; KLMA 40443 misfolding; KLMA 40444 misfolding; KLMA 40452 misfolding; KLMA 40465 misfolding; KLMA 40482 misfolding; KLMA 40493 misfolding; KLMA 40530 misfolding; KLMA 40558 misfolding; KLMA 40577 misfolding; KLMA 40581 misfolding; KLMA 40609 misfolding; KLMA 50008 misfolding; KLMA 50072 misfolding; KLMA 50143 misfolding; KLMA 50146 misfolding; KLMA 50157 misfolding; KLMA 50170 misfolding; KLMA 50200 misfolding; KLMA 50210 misfolding; KLMA 50245 misfolding; KLMA 50262 misfolding; KLMA 50264 misfolding; KLMA 50288 misfolding; KLMA 50418 misfolding; KLMA 50466 misfolding; KLMA 50473 misfolding; KLMA 50474 misfolding; KLMA 50616 misfolding; KLMA 50618 misfolding; KLMA 60008 misfolding; KLMA 60025 misfolding; KLMA 60069 misfolding; KLMA 60146 misfolding; KLMA 60235 misfolding; KLMA 60313 misfolding; KLMA 60407 misfolding; KLMA 60411 misfolding; KLMA 60430 misfolding; KLMA 60438 misfolding; KLMA 60491 misfolding; KLMA 60504 misfolding; KLMA 60532 misfolding; KLMA 60540 misfolding; KLMA 70037 misfolding; KLMA 70070 misfolding; KLMA 70092 misfolding.
Boundary reactions, cytoplasm, closed by default: KLMA 70149 misfolding; KLMA 70155 misfolding; KLMA 70190 misfolding; KLMA 70234 misfolding; KLMA 70297 misfolding; KLMA 70315 misfolding; KLMA 70322 misfolding; KLMA 70358 misfolding; KLMA 70365 misfolding; KLMA 70419 misfolding; KLMA 70422 misfolding; KLMA 70440 misfolding; KLMA 80081 misfolding; KLMA 80096 misfolding; KLMA 80222 misfolding; KLMA 80354 misfolding; KLMA 80365 misfolding; KLMA 80401 misfolding; KLMA 80413 misfolding.
Boundary reactions, vacuolar membrane, leaves the system: KLMA_10102_misfolding; KLMA_20681_misfolding; KLMA_60557_misfolding; KLMA_70424_misfolding; KLMA_80233_misfolding.
Boundary reactions, mitochondrial membrane, closed by default: KLMA_10125_misfolding; KLMA_10163_misfolding; KLMA_10222_misfolding; KLMA_10581_misfolding; KLMA_10794_misfolding; KLMA_20244_misfolding; KLMA_20466_misfolding; KLMA_20608_misfolding; KLMA_40178_misfolding; KLMA_70261_misfolding; KLMA_70307_misfolding; KLMA_80408_misfolding.
Boundary reactions, mitochondrion, closed by default: KLMA 10153 misfolding; KLMA 10279 misfolding; KLMA 10336 misfolding; KLMA 10429 misfolding; KLMA 10439 misfolding; KLMA 10493 misfolding; KLMA 10564 misfolding; KLMA 10621 misfolding; KLMA 10626 misfolding; KLMA 10692 misfolding; KLMA 10695 misfolding; KLMA 10712 misfolding; KLMA 10797 misfolding; KLMA 10804 misfolding; KLMA 10807 misfolding; KLMA 20005 misfolding; KLMA 20043 misfolding; KLMA 20062 misfolding; KLMA 20105 misfolding; KLMA 20158 misfolding; KLMA 20172 misfolding; KLMA 20243 misfolding; KLMA 20278 misfolding; KLMA 20351 misfolding; KLMA 20484 misfolding; KLMA 20559 misfolding; KLMA 20568 misfolding; KLMA 20575 misfolding; KLMA 20808 misfolding; KLMA 20817 misfolding; KLMA 30013 misfolding; KLMA 30089 misfolding; KLMA 30105 misfolding; KLMA 30148 misfolding; KLMA 30196 misfolding; KLMA 30243 misfolding; KLMA 30292 misfolding; KLMA 30312 misfolding; KLMA 30424 misfolding; KLMA 30527 misfolding; KLMA 30530 misfolding; KLMA 30631 misfolding; KLMA 30654 misfolding; KLMA 30679 misfolding; KLMA 30695 misfolding; KLMA 30722 misfolding; KLMA 40047 misfolding; KLMA 40110 misfolding; KLMA 40139 misfolding; KLMA 40238 misfolding; KLMA 40259 misfolding; KLMA 40404 misfolding; KLMA 40470 misfolding; KLMA 40488 misfolding; KLMA 40624 misfolding; KLMA 50012 misfolding; KLMA 50050 misfolding; KLMA 50095 misfolding; KLMA 50104 misfolding; KLMA 50231 misfolding; KLMA 50260 misfolding; KLMA 50274 misfolding; KLMA 50297 misfolding; KLMA 50301 misfolding; KLMA 50333 misfolding; KLMA 50469 misfolding; KLMA 50493 misfolding; KLMA 50513 misfolding; KLMA 50581 misfolding; KLMA 60091 misfolding; KLMA 60167 misfolding; KLMA 60226 misfolding; KLMA 60271 misfolding; KLMA 60335 misfolding; KLMA 60357 misfolding; KLMA 60393 misfolding; KLMA 60462 misfolding; KLMA 60482 misfolding; KLMA 60527 misfolding; KLMA 60529 misfolding; KLMA 60541 misfolding; KLMA 70077 misfolding; KLMA 70175 misfolding; KLMA 70184 misfolding; KLMA 70286 misfolding; KLMA 70339 misfolding; KLMA 70359 misfolding; KLMA 70429 misfolding; KLMA 70443 misfolding; KLMA 70444 misfolding; KLMA 80028 misfolding; KLMA 80130 misfolding; KLMA 80139 misfolding; KLMA 80159 misfolding; KLMA 80221 misfolding; KLMA 80296 misfolding; KLMA 80336 misfolding; KLMA 80375 misfolding; KLMA 80395 misfolding.
Boundary reactions, nucleus, leaves the system: KLMA 10383 misfolding; KLMA 10741 misfolding; KLMA 10772 misfolding; KLMA 20408 misfolding; KLMA 20673 misfolding; KLMA 30224 misfolding; KLMA 30300 misfolding; KLMA 40344 misfolding; KLMA 40588 misfolding; KLMA 50295 misfolding; KLMA 60090 misfolding; KLMA 60114 misfolding; KLMA 60252 misfolding; KLMA 60284 misfolding; KLMA 60493 misfolding; KLMA 70448 misfolding; KLMA 10706 misfolding; KLMA 50462 misfolding; KLMA 10022 misfolding; KLMA 10031 misfolding; KLMA 10085 misfolding; KLMA 10209 misfolding; KLMA 10262 misfolding; KLMA 10302 misfolding; KLMA 10334 misfolding; KLMA 10349 misfolding; KLMA 10388 misfolding; KLMA 10405 misfolding; KLMA 10418 misfolding; KLMA 10484 misfolding; KLMA 10721 misfolding; KLMA 10791 misfolding; KLMA 20051 misfolding; KLMA 20126 misfolding; KLMA 20128 misfolding; KLMA 20139 misfolding; KLMA 20147 misfolding; KLMA 20159 misfolding; KLMA 20173 misfolding; KLMA 20192 misfolding; KLMA 20233 misfolding; KLMA 20302 misfolding; KLMA 20320 misfolding; KLMA 20359 misfolding; KLMA 20373 misfolding; KLMA 20398 misfolding; KLMA 20411 misfolding; KLMA 20437 misfolding; KLMA 20443 misfolding; KLMA 20478 misfolding; KLMA 20508 misfolding; KLMA 20630 misfolding; KLMA 20662 misfolding; KLMA 20682 misfolding; KLMA 20683 misfolding; KLMA 20693 misfolding; KLMA 20738 misfolding; KLMA 20739 misfolding; KLMA 30083 misfolding; KLMA 30128 misfolding; KLMA 30190 misfolding; KLMA 30222 misfolding; KLMA 30229 misfolding; KLMA 30307 misfolding; KLMA 30382 misfolding; KLMA 30393 misfolding; KLMA 30479 misfolding; KLMA 30507 misfolding; KLMA 30511 misfolding; KLMA 30548 misfolding; KLMA 30549 misfolding; KLMA 30656 misfolding; KLMA 40011 misfolding; KLMA 40012 misfolding; KLMA 40072 misfolding; KLMA 40168 misfolding; KLMA 40228 misfolding; KLMA 40243 misfolding; KLMA 40251 misfolding; KLMA 40302 misfolding; KLMA 40328 misfolding; KLMA 40369 misfolding; KLMA 40375 misfolding; KLMA 40422 misfolding; KLMA 40430 misfolding; KLMA 40431 misfolding; KLMA 40435 misfolding; KLMA 40500 misfolding; KLMA 40503 misfolding; KLMA 40546 misfolding; KLMA 40555 misfolding; KLMA 40579 misfolding; KLMA 40607 misfolding; KLMA 40619 misfolding; KLMA 50045 misfolding; KLMA 50057 misfolding; KLMA 50085 misfolding; KLMA 50119 misfolding; KLMA 50186 misfolding; KLMA 50208 misfolding; KLMA 50291 misfolding; KLMA 50311 misfolding; KLMA 50356 misfolding; KLMA 50378 misfolding; KLMA 50385 misfolding; KLMA 50424 misfolding; KLMA 50430 misfolding; KLMA 50445 misfolding; KLMA 50487 misfolding; KLMA 50559 misfolding; KLMA 60062 misfolding; KLMA 60122 misfolding; KLMA 60136 misfolding; KLMA 60153 misfolding; KLMA 60172 misfolding; KLMA 60179 misfolding; KLMA 60197 misfolding; KLMA 60232 misfolding; KLMA 60277 misfolding; KLMA 60396 misfolding; KLMA 70039 misfolding; KLMA 70047 misfolding; KLMA 70197 misfolding; KLMA 70235 misfolding; KLMA 70238 misfolding; KLMA 70282 misfolding; KLMA 70284 misfolding; KLMA 70290 misfolding; KLMA 70362 misfolding; KLMA 70380 misfolding; KLMA 70414 misfolding; KLMA 70415 misfolding; KLMA 70417 misfolding; KLMA 70445 misfolding; KLMA 70449 misfolding; KLMA 80023 misfolding; KLMA 80030 misfolding; KLMA 80126 misfolding; KLMA 80170 misfolding; KLMA 80194 misfolding; KLMA 80272 misfolding; KLMA 80399 misfolding; KLMA 80402 misfolding.
Boundary reactions, peroxisome, leaves the system: KLMA 10437 misfolding; KLMA 10640 misfolding; KLMA 20057 misfolding; KLMA 20263 misfolding; KLMA 20774 misfolding; KLMA 30325 misfolding; KLMA 30640 misfolding; KLMA 40083 misfolding; KLMA 60086 misfolding; KLMA 60243 misfolding; KLMA 60401 misfolding; KLMA 70426 misfolding.
Boundary reactions, vacuole, leaves the system: KLMA 30672 misfolding; KLMA 60073 misfolding; KLMA 30127 misfolding; KLMA 70054 misfolding.
Boundary reactions, endoplasmic reticulum membrane, leaves the system: sec_SRPC_complex; sec_SRC_complex; sec_SEC61C_complex; sec_SSH1C_complex; sec_SPC_complex; sec_Ssa1_Ydj1_Snl1_complex; sec_SEC61SEC63C_complex; sec_Get1_Get2_complex; sec_GPIR_complex; sec_Bst1p_complex; sec_Per1p_complex; sec_Gup1p_complex; sec_Cwh43p_Gpi7p_Mcd4p_complex; sec_Ted1p_complex; sec_Pmt2p_Pmt5p_Pmt1p_Pmt6p_Pmt4p_Pmt3p_complex; sec_OSTC_complex; sec_Cwh41p_complex; sec_Mns1p_complex; sec_Cue1p_Ubc6p_Ubc7p_Hrd1p_Hrd3p_Der1p_complex; sec_Cue1p_Ubc6p_Ubc7p_Yos9p_Hrd1p_Hrd3p_Der1p_Usa1p_complex; sec_Cue1p_Ubc6p_Ubc7p_Doa10p_complex; sec_Sbh1p_Sss1p_Ssh1p_Cdc48p_Ubx2p_Ufd1p_Npl4p_complex; sec_Sec12p_Sar1p_Sec23p_Sec24p_Emp24p_Erp1p_Erp2p_Erv25p_Bos1p_Bet1p_complex; sec_Sec13p_Sec31p_Sec16p_Sed4p_Sec5p_Sec17p_complex; sec_Sec12p_Sar1p_Sec23p_Sec24p_Bet1p_Bos1p_complex; sec_Sec12p_Sar1p_Sec23p_Sec24p_Erv29p_Bet1p_Bos1p_complex.
Boundary reactions, Golgi membrane, leaves the system: sec_Ypt1p_Uso1p_bug1p_Bet3p_Bet5p_Trs20p_Trs23p_Trs31p_Trs33p_complex[Golgi membrane]; sec_MPOLI_complex[Golgi membrane]; sec_MPoLII_complex[Golgi membrane]; sec_Kre2p_ktr1p_ktr3p_complex[Golgi membrane]; sec_Mnn1p_Mnn2p_Mnn5p_complex[Golgi membrane]; sec_Mnn1p_complex[Golgi membrane]; sec_Arf1p_Gea1p_Gea2p_Rer1p_Erd2p_Cop1p_Sec26p_Sec27p_Sec21p_Ret2p_Sec28p_Ret3p_complex[Golgi membrane]; sec_Arf1p_Pep12p_Swa2p_Chc1p_Clc1p_Apl4p_Apl2p_Apm1p_Aps1p_complex[Golgi membrane]; sec_Rer1p_Ret2p_Cop1p_Sec27p_Sec21p_Bet1p_complex[Golgi membrane].
Boundary reactions, Golgi, leaves the system: sec Och1p complex[Golgi].
Boundary reactions, lipid particle, leaves the system: KLMA_20419_misfolding.